2702.331 (emmamglass/bacterialvaginosis_interactions): Glycerophospholipid metabolism
Organism: Gardnerella vaginalis
7 reactions and 6 genes.
The model file names no subsystems; reactions are grouped by the subsystem or pathway that their identifiers have in BiGG, VMH, KEGG or MetaCyc, so a group may be only a fragment of its pathway.
Gene identifiers with a prefix, such as tts:Ththe16_1193, appear to be sequence matches in KEGG and can belong to other species.

- ps_BS + H+ <-> Phosphatidylethanolamine + CO2 in the cytosol. Phsophatidyl-L-serine carboxy-lyase (EC 4.1.1.65), encoded by tts:Ththe16_1193.
- NAD + Glycerol-3-phosphate <-> NADH + H+ + Glycerone-phosphate in the cytosol. 1.1.1.8-RXN (EC 1.1.1.94), encoded by gvh:HMPREF9231_1244.
- NADP + Glycerol-3-phosphate <-> NADPH + H+ + Glycerone-phosphate in the cytosol. Glycerol-3-Phosphate Dehydrogenase (Nad(P)+)-(Nadp) (EC 1.1.1.94), encoded by gvh:HMPREF9231_1244.
- CTP + 1,2-diacyl-sn-glycerol 3-phosphate <-> PPi + CDP-diacylglycerol in the cytosol. CTP:phosphatidate cytidyltransferase (EC 2.7.7.41), encoded by gvg:HMPREF0421_20811.
- CDP-diacylglycerol + Glycerol-3-phosphate <-> Phosphatidylglycerophosphate + CMP + H+ in the cytosol. CDPdiacylglycerol:sn-glycerol-3-phosphate 3-phosphatidyltransferase (EC 2.7.8.5), encoded by gvg:HMPREF0421_20870 or gvg:HMPREF0421_20860.
- CDP-diacylglycerol + Phosphatidylglycerol <-> Cardiolipin + CMP + H+ in the cytosol. Cdp-Diacylglycerol:Phosphatidylglycerol 3-Phosphatidyltransferase (EC 2.7.8.-), encoded by gvg:HMPREF0421_20814.
- CTP + Glycerol-3-phosphate <-> CDPglycerol + PPi in the cytosol. CTP:sn-glycerol-3-phosphate cytidylyltransferase (EC 2.7.7.39), no gene assigned.